Path2Models BMID000000142595: Glyoxylate and dicarboxylate metabolism
Organism: Streptococcus dysgalactiae subsp. equisimilis (strain ATCC 12394 / D166B)
7 reactions and 9 genes.
The model assigns no subsystems; reactions are grouped by the KEGG pathway of their KEGG reaction, so a group may be only a fragment of its pathway. Arrows are two-way because the pipeline did not curate directions.

1. Acetyl-CoA:acetyl-CoA C-acetyltransferase, EC 2.3.1.16, 2.3.1.9
   CoA + acetoacetyl-CoA(4-) <=> 2 acetyl-CoA(4-)  (intracellular)
   Genes: SDE12394_08505

2. acetyl-CoA:oxaloacetate C-acetyltransferase (thioester-hydrolysing), EC 2.3.3.1, 2.3.3.3, 4.1.3.7
   H2O + acetyl-CoA(4-) + oxaloacetate <=> H(+) + CoA + citrate  (intracellular)
   Genes: SDE12394_05505 or SDE12394_05510 or SDE12394_05515

3. L-Glutamate:ammonia ligase (ADP-forming), EC 6.3.1.2
   H(+) + L-glutamine zwitterion + ADP + phosphate <=> NH4(+) + ATP + L-glutamate  (intracellular)
   Genes: SDE12394_09590

4. 4-hydroxy-2-oxoglutarate glyoxylate-lyase (pyruvate-forming), EC 4.1.1.3, 4.1.2.14, 4.1.3.16
   pyruvate + glyoxylate <=> 4-hydroxy-2-oxoglutarate(2-)  (intracellular)
   Genes: SDE12394_03505 or SDE12394_07315

5. 2-Phosphoglycolate phosphohydrolase, EC 3.1.3.18
   H2O + 2-phosphonatoglycolate(3-) <=> glycolate + phosphate  (intracellular)
   Genes: SDE12394_10915

6. 5,10-Methylenetetrahydrofolate:glycine hydroxymethyltransferase, EC 2.1.2.1
   (6R)-5,10-methylenetetrahydrofolate + H2O + glycine <=> L-serine + (6S)-5,6,7,8-tetrahydrofolate  (intracellular)
   Genes: SDE12394_05095

7. L-Serine:glyoxylate aminotransferase, EC 2.6.1.45
   L-serine + glyoxylate <=> glycine + 3-hydroxypyruvate  (intracellular)
   Genes: SDE12394_05095